Path2Models BMID000000142305: C5-Branched dibasic acid metabolism
Organism: [Eubacterium] cylindroides T2-87
3 reactions and 3 genes.
The model assigns no subsystems; reactions are grouped by the KEGG pathway of their KEGG reaction, so a group may be only a fragment of its pathway. Arrows are two-way because the pipeline did not curate directions.

1. R03898 (MNXR15483_i), EC 4.2.1.35
   H2O + citraconate(2-) <=> D-erythro-3-methylmalate(2-)  (intracellular)
   Genes: EC1_15150 or EC1_15160
   KEGG R03898

2. (R)-2-Methylmalate hydro-lyase (MNXR7636_i), EC 4.2.1.35
   H2O + citraconate(2-) <=> D-citramalate(2-)  (intracellular)
   Genes: EC1_15150 or EC1_15160
   KEGG R03896

3. pyruvate:pyruvate acetaldehydetransferase (decarboxylating) (MNXR392_i), EC 2.2.1.6, 4.1.3.18
   H(+) + 2 pyruvate <=> CO(2) + 2-acetyllactate  (intracellular)
   Genes: EC1_15120
   KEGG R00006, R00226